Propanoate metabolism in Aliivibrio salmonicida
Subsystem of Aliivibrio_salmonicida_A_NWS_MAG_00012_testmultiplegenomes (TheMEMOLab/SalmonMicrobialGenomeAtlas_SMGA), a genome-scale metabolic model of Aliivibrio salmonicida. It holds 5 reactions and 8 genes.
The model file names no subsystems; reactions are grouped by the subsystem or pathway that their identifiers have in BiGG, VMH, KEGG or MetaCyc, so a group may be only a fragment of its pathway.

reaction | equation | compartment | EC | gene rule | PMID
R_rxn00675: Propionyladenylate CoA propionyltransferase | CoA + Propinol adenylate -> H+ + AMP + Propanoyl-CoA | cytosol | 6.2.1.1, 6.2.1.17 | Aliivibrio_salmonicida_A_NWS_MAG_00012__testmultiplegenomes.RAST.CDS.2428 | -
R_rxn00670: propanoyl CoA phosphate propanoyltransferase | Phosphate + Propanoyl-CoA <-> CoA + Propanoyl phosphate | cytosol | 2.3.1.-, 2.3.1.222, 2.3.1.8 | Aliivibrio_salmonicida_A_NWS_MAG_00012__testmultiplegenomes.RAST.CDS.2014 | -
R_rxn04794: propanoyl CoA formate C propanoyltransferase | CoA + 2-Oxobutanoate <-> Formate + Propanoyl-CoA | cytosol | 2.3.1.-, 2.3.1.54 | Aliivibrio_salmonicida_A_NWS_MAG_00012__testmultiplegenomes.RAST.CDS.1099 or Aliivibrio_salmonicida_A_NWS_MAG_00012__testmultiplegenomes.RAST.CDS.44 | -
R_rxn00748: glycerone phosphate phosphate lyase methylglyoxal forming | Dihydroxyacetone phosphate -> Phosphate + Methylglyoxal | cytosol | 4.2.3.3 | Aliivibrio_salmonicida_A_NWS_MAG_00012__testmultiplegenomes.RAST.CDS.1251 | -
R_rxn01710: Propane 1 3 diol NAD plus 1 oxidoreductase | H+ + NADH + Propanal <-> NAD+ + 1-Propanol | cytosol | 1.1.1.1, 1.1.1.202 | Aliivibrio_salmonicida_A_NWS_MAG_00012__testmultiplegenomes.RAST.CDS.867 or Aliivibrio_salmonicida_A_NWS_MAG_00012__testmultiplegenomes.RAST.CDS.2723 or Aliivibrio_salmonicida_A_NWS_MAG_00012__testmultiplegenomes.RAST.CDS.1909 | -

Genes: Aliivibrio_salmonicida_A_NWS_MAG_00012__testmultiplegenomes.RAST.CDS.2014, Aliivibrio_salmonicida_A_NWS_MAG_00012__testmultiplegenomes.RAST.CDS.2428, Aliivibrio_salmonicida_A_NWS_MAG_00012__testmultiplegenomes.RAST.CDS.1251, Aliivibrio_salmonicida_A_NWS_MAG_00012__testmultiplegenomes.RAST.CDS.867, Aliivibrio_salmonicida_A_NWS_MAG_00012__testmultiplegenomes.RAST.CDS.2723, Aliivibrio_salmonicida_A_NWS_MAG_00012__testmultiplegenomes.RAST.CDS.1909, Aliivibrio_salmonicida_A_NWS_MAG_00012__testmultiplegenomes.RAST.CDS.1099, Aliivibrio_salmonicida_A_NWS_MAG_00012__testmultiplegenomes.RAST.CDS.44